Nucleotide Salvage Pathway in Arsenophonus endosymbiont str Hangzhou of Nilaparvata lugens
Subsystem of EMBL GEMs Arsenophonus endosymbiont str Hangzhou of Nilaparvata lugens, a genome-scale metabolic model of Arsenophonus endosymbiont str Hangzhou of Nilaparvata lugens. It holds 120 reactions and 58 genes.
The model file names no subsystems; reactions are grouped by the subsystem or pathway that their identifiers have in BiGG, VMH, KEGG or MetaCyc, so a group may be only a fragment of its pathway.

- 2',3'-Cyclic UMP + H2O → 3'-UMP + H+ in the periplasm. 2',3'-cyclic-nucleotide phosphodiesterase (UMP) (periplasm) (EC 3.1.4.16), no gene assigned.
- 2',3'-Cyclic CMP + H2O → 3'-cmp + H+ in the periplasm. 2',3'-cyclic-nucleotide phosphodiesterase (CMP) (periplasm) (EC 3.1.4.16), no gene assigned.
- 2',3'-Cyclic AMP + H2O → 3'-AMP + H+ in the periplasm. 2',3'-cyclic-nucleotide phosphodiesterase (AMP) (periplasm) (EC 3.1.4.16), no gene assigned.
- 2',3'-Cyclic GMP + H2O → 3'-GMP + H+ in the periplasm. 2',3'-cyclic-nucleotide phosphodiesterase (GMP) (periplasm) (EC 3.1.4.16), no gene assigned.
- AMP + ATP ⇌ 2 ADP in the cytosol. Adenylate kinase (EC 2.7.4.3), encoded by WP_032115146.1.
- AMP + GTP ⇌ ADP + GDP in the cytosol. Adentylate kinase (GTP) (EC 2.7.4.4), encoded by WP_032115146.1.
- ATP → CAMP + Diphosphate in the cytosol. Adenylate cyclase (EC 4.6.1.1), encoded by WP_052044771.1 or WP_052044864.1.
- CAMP + H2O → AMP + H+ in the cytosol. 3',5'-cyclic-nucleotide phosphodiesterase (EC 3.1.4.53), no gene assigned.
- ADPribose + H2O → AMP + 2 H+ + Alpha-D-Ribose 5-phosphate in the cytosol. ADPribose diphosphatase (EC 3.6.1.13), encoded by WP_032114526.1 or WP_032115760.1.
- 2 ATP + H+ → P1,P4-Bis(5'-adenosyl) tetraphosphate + Diphosphate in the cytosol. Ap4A synthetase (EC 2.7.7), encoded by WP_032115286.1.
- P1,P4-Bis(5'-adenosyl) tetraphosphate + H2O → 2 ADP + 2 H+ in the cytosol. Ap4A hydrolase (EC 3.6.1.41), encoded by WP_032114534.1.
- ATP + H+ + H2O → ITP + Ammonium in the cytosol. ATP amine hydrolysis (spontaneous) (EC 3.5.4.18), spontaneous (no gene).
- AMP + ITP ⇌ ADP + IDP in the cytosol. Adentylate kinase (ITP), encoded by WP_032115146.1.
- H2O + ITP → H+ + IDP + Phosphate in the cytosol. Nucleoside-triphosphatase (ITP) (EC 3.6.1.5), encoded by WP_032114353.1 or WP_032115070.1.
- H2O + ITP → H+ + IMP + Diphosphate in the cytosol. Nucleoside triphosphate pyrophosphorylase (itp) (EC 3.6.1.8), encoded by WP_032115524.1.
- H2O + IMP → Inosine + Phosphate in the cytosol. 5'-nucleotidase (IMP) (EC 3.1.3.5), encoded by WP_032115151.1 or WP_032115463.1.
- ATP + Inosine → ADP + H+ + IMP in the cytosol. Insosine kinase (EC 2.7.1.73), encoded by WP_032115149.1.
- Inosine + Phosphate ⇌ Hypoxanthine + Alpha-D-Ribose 1-phosphate in the cytosol. Purine-nucleoside phosphorylase (Inosine) (EC 2.4.2.15), encoded by WP_032115063.1.
- H2O + Hypoxanthine + NAD+ → H+ + NADH + Xanthine in the cytosol. Hypoxanthine dehydrogenase (EC 1.17.1.4), encoded by WP_032114447.1 or (WP_032114454.1 and WP_032114455.1 and WP_032114588.1).
- Phosphate + Xanthosine ⇌ Alpha-D-Ribose 1-phosphate + Xanthine in the cytosol. Purine-nucleoside phosphorylase (Xanthosine) (EC 2.4.2.1), encoded by WP_032115063.1.
- Adenosine + Phosphate ⇌ Adenine + Alpha-D-Ribose 1-phosphate in the cytosol. Purine-nucleoside phosphorylase (Adenosine) (EC 2.4.2.1), encoded by WP_032115063.1.
- Adenine + 5-Phospho-alpha-D-ribose 1-diphosphate → AMP + Diphosphate in the cytosol. Adenine phosphoribosyltransferase (EC 2.4.2.8), encoded by WP_032115141.1.
- Deoxyadenosine + Phosphate ⇌ 2-Deoxy-D-ribose 1-phosphate + Adenine in the cytosol. Purine-nucleoside phosphorylase (Deoxyadenosine) (EC 2.4.2.1), encoded by WP_032115063.1.
- Deoxyuridine + Phosphate ⇌ 2-Deoxy-D-ribose 1-phosphate + Uracil in the cytosol. Deoxyuridine phosphorylase (EC 2.4.2.4), encoded by WP_032115063.1.
- Deoxyguanosine + Phosphate ⇌ 2-Deoxy-D-ribose 1-phosphate + Guanine in the cytosol. Purine-nucleoside phosphorylase (Deoxyguanosine) (EC 2.4.2.4), encoded by WP_032115063.1.
- Deoxyinosine + Phosphate ⇌ 2-Deoxy-D-ribose 1-phosphate + Hypoxanthine in the cytosol. Purine-nucleoside phosphorylase (Deoxyinosine) (EC 2.4.2.4), encoded by WP_032115063.1.
- Hypoxanthine + 5-Phospho-alpha-D-ribose 1-diphosphate → IMP + Diphosphate in the cytosol. Hypoxanthine phosphoribosyltransferase (Hypoxanthine) (EC 2.4.2.8), encoded by WP_032115497.1 or WP_032116698.1.
- Guanine + H+ + H2O → Ammonium + Xanthine in the cytosol. Guanine deaminase (EC 3.5.4.3), encoded by WP_032115860.1.
- H2O + NAD+ + Xanthine → H+ + NADH + Urate in the cytosol. Xanthine dehydrogenase (EC 1.17.1.4), encoded by WP_032114447.1 or (WP_032114454.1 and WP_032114455.1 and WP_032114588.1).
- 5-Phospho-alpha-D-ribose 1-diphosphate + Xanthine → Diphosphate + Xanthosine 5'-phosphate in the cytosol. Xanthine phosphoribosyltransferase (EC 2.4.2.8), encoded by WP_032115497.1.
- H2O + Xanthosine 5'-phosphate → Phosphate + Xanthosine in the cytosol. 5'-nucleotidase (XMP) (EC 3.1.3.5), encoded by WP_032115151.1 or WP_032115463.1.
- Guanine + 5-Phospho-alpha-D-ribose 1-diphosphate → GMP + Diphosphate in the cytosol. Guanine phosphoribosyltransferase (EC 2.4.2.8), encoded by WP_032115497.1 or WP_032116698.1.
- ATP + GMP ⇌ ADP + GDP in the cytosol. Guanylate kinase (GMP:ATP) (EC 2.7.4.8), encoded by WP_032116051.1.
- GMP + H2O → Guanosine + Phosphate in the cytosol. 5'-nucleotidase (GMP) (EC 3.1.3.5), encoded by WP_032115151.1 or WP_032115463.1.
- ATP + Guanosine → ADP + GMP + H+ in the cytosol. Guanosine kinase (EC 2.7.1.73), encoded by WP_032115149.1.
- Guanosine + Phosphate ⇌ Guanine + Alpha-D-Ribose 1-phosphate in the cytosol. Purine-nucleoside phosphorylase (Guanosine) (EC 2.4.2.15), encoded by WP_032115063.1.
- Phosphate + Uridine ⇌ Alpha-D-Ribose 1-phosphate + Uracil in the cytosol. Pyrimidine-nucleoside phosphorylase (uracil) (EC 2.4.2.3), encoded by WP_032116176.1.
- 5-Phospho-alpha-D-ribose 1-diphosphate + Uracil → Diphosphate + UMP in the cytosol. Uracil phosphoribosyltransferase (EC 2.4.2.9), encoded by WP_032114889.1.
- H2O + UMP → Phosphate + Uridine in the cytosol. 5'-nucleotidase (UMP) (EC 3.1.3.5), encoded by WP_032114344.1 or WP_032115151.1 or WP_032115463.1.
- GTP + Uridine → GDP + H+ + UMP in the cytosol. Uridine kinase (GTP:Uridine) (EC 2.7.1.48), encoded by WP_032115374.1.
- ATP + UMP ⇌ ADP + UDP in the cytosol. UMP kinase (EC 2.7.4.4), encoded by WP_032115723.1 or WP_032116329.1.
- Cytosine + H+ + H2O → Ammonium + Uracil in the cytosol. Cytosine deaminase (EC 3.5.4.1), encoded by WP_052044817.1.
- ATP + CMP ⇌ ADP + CDP in the cytosol. Cytidylate kinase (CMP) (EC 2.7.4.25), encoded by WP_032116329.1.
- ATP + CDP ⇌ ADP + CTP in the cytosol. Nucleoside-diphosphate kinase (ATP:CDP) (EC 2.7.4.6), encoded by WP_032114743.1 or WP_032115146.1.
- CTP + H2O → CDP + H+ + Phosphate in the cytosol. Nucleoside-triphosphatase (CTP) (EC 3.6.1.5), encoded by WP_032114353.1.
- CDP + Reduced thioredoxin → DCDP + H2O + Oxidized thioredoxin in the cytosol. Ribonucleoside-diphosphate reductase (CDP) (EC 1.17.4.1), encoded by WP_032114322.1 or (WP_032114656.1 and WP_032114657.1) or (WP_032114322.1 and WP_032114656.1 and WP_032114657.1).
- ATP + DCMP ⇌ ADP + DCDP in the cytosol. Cytidylate kinase (dCMP) (EC 2.7.4.25), encoded by WP_032116329.1.
- ATP + DCDP ⇌ ADP + DCTP in the cytosol. Nucleoside-diphosphate kinase (ATP:dCDP) (EC 2.7.4.6), encoded by WP_032114743.1 or WP_032115146.1.
- DCTP + H+ + H2O → DUTP + Ammonium in the cytosol. DCTP deaminase (EC 3.5.4.13), encoded by WP_032115375.1.
- DUTP + H2O → DUMP + H+ + Diphosphate in the cytosol. DUTP diphosphatase (EC 3.6.1.23), encoded by WP_032115804.1.
- DUMP + H2O → Deoxyuridine + Phosphate in the cytosol. 5'-nucleotidase (dUMP) (EC 3.1.3.89), encoded by WP_032114344.1 or WP_032114680.1 or WP_032115151.1 or WP_032115463.1.
- ATP + Deoxyuridine → ADP + DUMP + H+ in the cytosol. Deoxyuridine kinase (ATP:Deoxyuridine) (EC 2.7.1.21), encoded by WP_032114981.1.
- DUMP + 5,10-Methylenetetrahydrofolate → 7,8-Dihydrofolate + DTMP in the cytosol. Thymidylate synthase (EC 2.1.1.45), encoded by WP_032114546.1.
- ATP + DTMP ⇌ ADP + DTDP in the cytosol. DTMP kinase (EC 2.7.4.9), encoded by WP_032114615.1.
- ATP + DTDP ⇌ ADP + DTTP in the cytosol. Nucleoside-diphosphate kinase (ATP:dTDP) (EC 2.7.4.6), encoded by WP_032114743.1 or WP_032115146.1.
- DTTP + H2O → DTMP + H+ + Diphosphate in the cytosol. Nucleoside triphosphate pyrophosphorylase (dttp) (EC 3.6.1.19), encoded by WP_032116634.1.
- DTMP + H2O → Phosphate + Thymidine in the cytosol. 5'-nucleotidase (dTMP) (EC 3.1.3.89), encoded by WP_032114344.1 or WP_032114680.1 or WP_032115151.1 or WP_032115463.1.
- ATP + Thymidine → ADP + DTMP + H+ in the cytosol. Thymidine kinase (ATP:thymidine) (EC 2.7.1.21), encoded by WP_032114981.1.
- ATP + DUMP ⇌ ADP + DUDP in the cytosol. Uridylate kinase (dUMP) (EC 2.7.4.9), encoded by WP_032115723.1.
- ATP + DUDP ⇌ ADP + DUTP in the cytosol. Nucleoside-diphosphate kinase (ATP:dUDP) (EC 2.7.4.6), encoded by WP_032114743.1 or WP_032115146.1.
- DCTP + H2O → DCMP + H+ + Diphosphate in the cytosol. Nucleoside triphosphate pyrophosphorylase (dctp) (EC 3.6.1.65), encoded by WP_032116634.1.
- DCMP + H2O → Deoxycytidine + Phosphate in the cytosol. 5'-nucleotidase (dCMP) (EC 3.1.3.89), encoded by WP_032114680.1 or WP_032115151.1 or WP_032115463.1.
- CTP + H2O → CMP + H+ + Diphosphate in the cytosol. Nucleoside triphosphate pyrophosphorylase (ctp) (EC 3.6.1.8), encoded by WP_032116634.1.
- CTP + Reduced thioredoxin → DCTP + H2O + Oxidized thioredoxin in the cytosol. Ribonucleoside triphosphate reductase  CTP (EC 1.17.4.2), encoded by WP_032114411.1.
- CTP + Flavodoxin (reduced) - obsolete → DCTP + H2O + Flavodoxin (oxidized) - obsolete in the cytosol. Ribonucleoside-triphosphate reductase (CTP) (flavodoxin), encoded by (WP_032114411.1 and WP_032115281.1) or (WP_032114411.1 and WP_032116242.1) or (WP_032114410.1 and WP_032114411.1 and WP_032115281.1 and WP_032116022.1) or (WP_032114410.1 and WP_032114411.1 and WP_032116022.1 and WP_032116242.1).
- CTP + 2 Flavodoxin reduced + 2 H+ → DCTP + 2 Flavodoxin semi oxidized + H2O in the cytosol. Ribonucleoside-triphosphate reductase (CTP) (flavodoxin), encoded by (WP_032114411.1 and WP_032115281.1) or (WP_032114411.1 and WP_032116242.1) or (WP_032114410.1 and WP_032114411.1 and WP_032115281.1 and WP_032116022.1) or (WP_032114410.1 and WP_032114411.1 and WP_032116022.1 and WP_032116242.1).
- 2 GTP → 2 Diphosphate + Cyclic diguanosine monophosphate in the cytosol. Diguanylate cyclase, encoded by WP_026821896.1 or WP_032115074.1 or WP_032115099.1 or WP_032115240.1 or WP_032115241.1 or WP_032116254.1.
- GTP + H+ + H2O → Ammonium + XTP in the cytosol. GTP amine hydrolysis (spontaneous), spontaneous (no gene).
- H2O + XTP → H+ + Diphosphate + Xanthosine 5'-phosphate in the cytosol. Nucleoside triphosphate pyrophosphorylase (xtp) (EC 3.6.1.66), encoded by WP_032115524.1.
- H2O + 5-Phosphoguanylyl(3->5)guanosine → 2 GMP + H+ in the cytosol. Linear diguanylate phosphodiesterase, no gene assigned.
- H+ + Malonate semialdehyde + NADPH → 3-Hydroxypropanoate + NADP+ in the cytosol. Malonic semialdehyde reductase (EC 1.1.1.298), encoded by WP_032115030.1.
- ATP + GDP ⇌ ADP + GTP in the cytosol. Nucleoside-diphosphate kinase (ATP:GDP) (EC 2.7.4.6), encoded by WP_032114743.1 or WP_032115146.1.
- ATP + UDP ⇌ ADP + UTP in the cytosol. Nucleoside-diphosphate kinase (ATP:UDP) (EC 2.7.4.6), encoded by WP_032114743.1 or WP_032115146.1.
- H2O + UTP → H+ + Diphosphate + UMP in the cytosol. Nucleoside triphosphate pyrophosphorylase (utp) (EC 3.6.1.8), encoded by WP_032116634.1.
- Reduced thioredoxin + UTP → DUTP + H2O + Oxidized thioredoxin in the cytosol. Ribonucleoside triphosphate reductase  UTP (EC 1.17.4.2), encoded by WP_032114411.1.
- UTP + Flavodoxin (reduced) - obsolete → DUTP + H2O + Flavodoxin (oxidized) - obsolete in the cytosol. Ribonucleoside-triphosphate reductase (UTP) (flavodoxin), encoded by (WP_032114411.1 and WP_032115281.1) or (WP_032114411.1 and WP_032116242.1) or (WP_032114410.1 and WP_032114411.1 and WP_032115281.1 and WP_032116022.1) or (WP_032114410.1 and WP_032114411.1 and WP_032116022.1 and WP_032116242.1).
- 2 Flavodoxin reduced + 2 H+ + UTP → DUTP + 2 Flavodoxin semi oxidized + H2O in the cytosol. Ribonucleoside-triphosphate reductase (UTP) (flavodoxin), encoded by (WP_032114411.1 and WP_032115281.1) or (WP_032114411.1 and WP_032116242.1) or (WP_032114410.1 and WP_032114411.1 and WP_032115281.1 and WP_032116022.1) or (WP_032114410.1 and WP_032114411.1 and WP_032116022.1 and WP_032116242.1).
- ATP + H+ + Nicotinate D-ribonucleotide ⇌ Deamino-NAD+ + Diphosphate in the cytosol. Nicotinate-nucleotide adenylyltransferase (EC 2.7.7.18), encoded by WP_032116225.1.
- H2O + Xanthosine 5'-phosphate → Phosphate + Xanthosine in the periplasm. 5'-nucleotidase (XMP) (EC 3.1.3.5), encoded by WP_032115151.1.
- H2O + IMP → Inosine + Phosphate in the periplasm. 5'-nucleotidase (IMP) (EC 3.1.3.5), encoded by WP_032115151.1.
- DIMP + H2O → Deoxyinosine + Phosphate in the periplasm. 5'-nucleotidase (dIMP) (periplasm), encoded by WP_032115151.1.
- DUMP + H2O → Deoxyuridine + Phosphate in the periplasm. 5'-nucleotidase (dUMP) (EC 3.1.3.89), encoded by WP_032115151.1.
- H2O + UMP → Phosphate + Uridine in the periplasm. 5'-nucleotidase (UMP) (EC 3.1.3.5), encoded by WP_032115151.1.
- DCMP + H2O → Deoxycytidine + Phosphate in the periplasm. 5'-nucleotidase (dCMP) (EC 3.1.3.89), encoded by WP_032115151.1.
- CMP + H2O → Cytidine + Phosphate in the cytosol. 5'-nucleotidase (CMP) (EC 3.1.3.91), encoded by WP_032115151.1 or WP_032115463.1.
- Cytidine + GTP → CMP + GDP + H+ in the cytosol. Cytidine kinase (GTP) (EC 2.7.1.48), encoded by WP_032115374.1.
- CMP + H2O → Cytidine + Phosphate in the periplasm. 5'-nucleotidase (CMP) (EC 3.1.3.91), encoded by WP_032115151.1.
- DTMP + H2O → Phosphate + Thymidine in the periplasm. 5'-nucleotidase (dTMP) (EC 3.1.3.89), encoded by WP_032115151.1.
- DAMP + H2O → Deoxyadenosine + Phosphate in the periplasm. 5'-nucleotidase (dAMP) (EC 3.1.3.89), encoded by WP_032115151.1.
- AMP + H2O → Adenosine + Phosphate in the cytosol. 5'-nucleotidase (AMP) (EC 3.1.3.5), encoded by WP_032115151.1 or WP_032115463.1.
- Adenosine + ATP → ADP + AMP + H+ in the cytosol. Adenosine kinase (EC 2.7.1.74), encoded by WP_032115146.1.
- AMP + H2O → Adenosine + Phosphate in the periplasm. 5'-nucleotidase (AMP) (EC 3.1.3.5), encoded by WP_032115151.1.
- DGMP + H2O → Deoxyguanosine + Phosphate in the periplasm. 5'-nucleotidase (dGMP) (EC 3.1.3.89), encoded by WP_032115151.1.
- GMP + H2O → Guanosine + Phosphate in the periplasm. 5'-nucleotidase (GMP) (EC 3.1.3.5), encoded by WP_032115151.1.
- GTP + H2O → GDP + H+ + Phosphate in the cytosol. Nucleoside-triphosphatase (GTP) (EC 3.6.5.6), encoded by WP_032114353.1.
- GTP + H2O → GDP + H+ + Phosphate in the periplasm. Nucleoside-triphosphatase (GTP) (periplasm) (EC 3.6.5.6), no gene assigned.
- GTP + H2O → GMP + H+ + Diphosphate in the cytosol. Nucleoside triphosphate pyrophosphorylase (gtp) (EC 3.6.1.8), encoded by WP_032115247.1 or WP_032116634.1.
- ATP + H2O → AMP + H+ + Diphosphate in the cytosol. Nucleoside triphosphate pyrophosphorylase (atp) (EC 3.6.1.8), encoded by WP_032116634.1.
- GTP + H2O → Guanosine + Inorganic triphosphate in the cytosol. Nucleoside triphosphate tripolyhydrolase, encoded by WP_032116631.1.
- ADP + Reduced thioredoxin → DADP + H2O + Oxidized thioredoxin in the cytosol. Ribonucleoside-diphosphate reductase (ADP) (EC 1.17.4.1), encoded by WP_032114322.1 or (WP_032114656.1 and WP_032114657.1) or (WP_032114322.1 and WP_032114656.1 and WP_032114657.1).
- ATP + DAMP ⇌ ADP + DADP in the cytosol. Deoxyadenylate kinase (EC 2.7.4.3), encoded by WP_032114517.1 or WP_032115146.1.
- ATP + DADP ⇌ ADP + DATP in the cytosol. Nucleoside-diphosphate kinase (ATP:dADP) (EC 2.7.4.6), encoded by WP_032114743.1 or WP_032115146.1.
- DATP + H+ + H2O → DITP + Ammonium in the cytosol. DATP amine hydrolysis (spontaneous), spontaneous (no gene).
- DITP + H2O → DIMP + H+ + Diphosphate in the cytosol. Nucleoside triphosphate pyrophosphorylase (ditp) (EC 3.6.1.66), encoded by WP_032115524.1.
- DIMP + H2O → Deoxyinosine + Phosphate in the cytosol. 5'-nucleotidase (dIMP), encoded by WP_032114680.1 or WP_032115463.1.
- DATP + H2O → DAMP + H+ + Diphosphate in the cytosol. Nucleoside triphosphate pyrophosphorylase (datp) (EC 3.6.1.19), encoded by WP_032115905.1 or WP_032116634.1.
- DAMP + H2O → Deoxyadenosine + Phosphate in the cytosol. 5'-nucleotidase (dAMP) (EC 3.1.3.89), encoded by WP_032114680.1 or WP_032115151.1 or WP_032115463.1.
- GDP + Reduced thioredoxin → DGDP + H2O + Oxidized thioredoxin in the cytosol. Ribonucleoside-diphosphate reductase (GDP) (EC 1.17.4.1), encoded by WP_032114322.1 or (WP_032114656.1 and WP_032114657.1) or (WP_032114322.1 and WP_032114656.1 and WP_032114657.1).
- ATP + DGMP ⇌ ADP + DGDP in the cytosol. Deoxyguanylate kinase (dGMP:ATP) (EC 2.7.4.8), encoded by WP_032116051.1.
- ATP + DGDP ⇌ ADP + DGTP in the cytosol. Nucleoside-diphosphate kinase (ATP:dGDP) (EC 2.7.4.6), encoded by WP_032114743.1 or WP_032115146.1.
- DGTP + H2O → DGMP + H+ + Diphosphate in the cytosol. Nucleoside triphosphate pyrophosphorylase (dgtp) (EC 3.6.1.19), encoded by WP_032115247.1 or WP_032116634.1.
- DGMP + H2O → Deoxyguanosine + Phosphate in the cytosol. 5'-nucleotidase (dGMP) (EC 3.1.3.89), encoded by WP_032114680.1 or WP_032115151.1 or WP_032115463.1.
- DGTP + H2O → Deoxyguanosine + Inorganic triphosphate in the cytosol. Nucleoside triphosphate tripolyhydrolase (EC 3.1.5.1), encoded by WP_032116631.1.
- Reduced thioredoxin + UDP → DUDP + H2O + Oxidized thioredoxin in the cytosol. Ribonucleoside-diphosphate reductase (UDP) (EC 1.17.4.1), encoded by WP_032114322.1 or (WP_032114656.1 and WP_032114657.1) or (WP_032114322.1 and WP_032114656.1 and WP_032114657.1).
- ATP + Reduced thioredoxin → DATP + H2O + Oxidized thioredoxin in the cytosol. Ribonucleoside triphosphate reductase  ATP (EC 1.17.4.2), encoded by WP_032114411.1.
- ATP + Flavodoxin (reduced) - obsolete → DATP + H2O + Flavodoxin (oxidized) - obsolete in the cytosol. Ribonucleoside-triphosphate reductase (ATP) (flavodoxin), encoded by (WP_032114411.1 and WP_032115281.1) or (WP_032114411.1 and WP_032116242.1) or (WP_032114410.1 and WP_032114411.1 and WP_032115281.1 and WP_032116022.1) or (WP_032114410.1 and WP_032114411.1 and WP_032116022.1 and WP_032116242.1).
- ATP + 2 Flavodoxin reduced + 2 H+ → DATP + 2 Flavodoxin semi oxidized + H2O in the cytosol. Ribonucleoside-triphosphate reductase (ATP) (flavodoxin), encoded by (WP_032114411.1 and WP_032115281.1) or (WP_032114411.1 and WP_032116242.1) or (WP_032114410.1 and WP_032114411.1 and WP_032115281.1 and WP_032116022.1) or (WP_032114410.1 and WP_032114411.1 and WP_032116022.1 and WP_032116242.1).
- GTP + Reduced thioredoxin → DGTP + H2O + Oxidized thioredoxin in the cytosol. Ribonucleoside triphosphate reductase  GTP (EC 1.17.4.2), encoded by WP_032114411.1.
- GTP + Flavodoxin (reduced) - obsolete → DGTP + H2O + Flavodoxin (oxidized) - obsolete in the cytosol. Ribonucleoside-triphosphate reductase (GTP) (flavodoxin), encoded by (WP_032114411.1 and WP_032115281.1) or (WP_032114411.1 and WP_032116242.1) or (WP_032114410.1 and WP_032114411.1 and WP_032115281.1 and WP_032116022.1) or (WP_032114410.1 and WP_032114411.1 and WP_032116022.1 and WP_032116242.1).
- 2 Flavodoxin reduced + GTP + 2 H+ → DGTP + 2 Flavodoxin semi oxidized + H2O in the cytosol. Ribonucleoside-triphosphate reductase (GTP) (flavodoxin), encoded by (WP_032114411.1 and WP_032115281.1) or (WP_032114411.1 and WP_032116242.1) or (WP_032114410.1 and WP_032114411.1 and WP_032115281.1 and WP_032116022.1) or (WP_032114410.1 and WP_032114411.1 and WP_032116022.1 and WP_032116242.1).

Genes: WP_032115146.1, WP_052044771.1, WP_052044864.1, WP_032114526.1, WP_032115760.1, WP_032115141.1, WP_032114534.1, WP_032115286.1, WP_052044817.1, WP_032115374.1, WP_032116329.1, WP_032114517.1, WP_032115375.1, WP_032116051.1, WP_026821896.1, WP_032115074.1, WP_032115099.1, WP_032115240.1, WP_032115241.1, WP_032116254.1, WP_032114615.1, WP_032114981.1, WP_032115063.1, WP_032115804.1, WP_032115149.1, WP_032115860.1, WP_032115497.1, WP_032116698.1, WP_032114447.1, WP_032114454.1, WP_032114455.1, WP_032114588.1, WP_032115030.1, WP_032114743.1, WP_032116225.1, WP_032114344.1, WP_032114680.1, WP_032115151.1, WP_032115463.1, WP_032114353.1, WP_032115070.1, WP_032115247.1, WP_032116634.1, WP_032115524.1, WP_032115905.1, WP_032116631.1, WP_032116176.1, WP_032114322.1, WP_032114656.1, WP_032114657.1, WP_032114411.1, WP_032115281.1, WP_032116242.1, WP_032114410.1, WP_032116022.1, WP_032114546.1, WP_032115723.1, WP_032114889.1